Cholesterol metabolism in Clostridium sticklandii DSM 519
Subsystem of AGORA 1.03 Clostridium sticklandii DSM 519, a genome-scale metabolic model of Clostridium sticklandii DSM 519. It holds 4 reactions and 4 genes.

1. Dimethylallyltranstransferase (DMATT), EC 2.5.1.1
   Dimethylallyl diphosphate + Isopentenyl diphosphate → Geranyl diphosphate + Diphosphate  (cytosol)
   Genes: unknown genes and g.1828.peg.84 and unknown gene

2. Geranyltranstransferase (GRTT), EC 2.5.1.10
   Geranyl diphosphate + Isopentenyl diphosphate → Farnesyl diphosphate + Diphosphate  (cytosol)
   Genes: (unknown gene and g.1828.peg.84 and unknown genes or g.1828.peg.84

3. Farnesyltranstransferase (FRTT), EC 2.5.1.29
   Farnesyl diphosphate + Isopentenyl diphosphate → 2-trans,6-trans,10-trans-geranylgeranyl diphosphate(3-) + Diphosphate  (cytosol)
   Genes: g.1828.peg.319 or g.1828.peg.2450

4. Farnesyltranstransferase (Trans, Trans, Cis-Geranylgeranyl Diphosphate-Generating) (FT), EC 2.5.1.-
   Farnesyl diphosphate + Isopentenyl diphosphate → Diphosphate + trans,trans,cis-Geranylgeranyl diphosphate  (cytosol)
   Genes: g.1828.peg.151